ABA precursors in an organism or community that the file does not name
Subsystem of Model Exported from COBRA Toolbox (emilpaulitz/PCM), a genome-scale metabolic model of an organism or community that the file does not name. It holds 10 reactions and 3 genes.

reaction | equation | compartment | EC | gene rule | PMID
R06948: violaxanthin-neoxanthin isomerase (epoxide-opening) | Violaxanthin + 0.446751 prot_standard → neoxanthin | chloroplast | 5.3.99.9 | - | -
R06948_REV: violaxanthin-neoxanthin isomerase (epoxide-opening) (reversible) | neoxanthin + 0.446751 prot_standard → Violaxanthin | chloroplast | 5.3.99.9 | - | -
R06949_EXP_1: rxn04758 | neoxanthin + 19.977 prot_G01116 → 9'-cis-Neoxanthin | chloroplast | 1.14.15.24 | ATTaz_0_4G32780 | -
R06949_REV_EXP_1: R06949 (reversible) | 9'-cis-Neoxanthin + 19.977 prot_G01116 → neoxanthin | chloroplast | 1.14.15.24 | ATTaz_0_4G32780 | -
R06949_EXP_2: rxn04758 | neoxanthin + 0.413343 prot_G01242 → 9'-cis-Neoxanthin | chloroplast | 1.14.15.24 | ATTaz_0_5G51270 | -
R06949_REV_EXP_2: R06949 (reversible) | 9'-cis-Neoxanthin + 0.413343 prot_G01242 → neoxanthin | chloroplast | 1.14.15.24 | ATTaz_0_5G51270 | -
R06952: 9'-cis-Neoxanthin:9-cis-epoxycarotenoid dioxygenase | O2, oxygen + 9'-cis-Neoxanthin + 0.676341 prot_G00652 → Xanthoxin + C25-Allenic-apo-aldehyde | chloroplast | 1.13.11.51 | ATTaz_0_3G23680 | -
R06952_REV: 9'-cis-Neoxanthin:9-cis-epoxycarotenoid dioxygenase (reversible) | Xanthoxin + C25-Allenic-apo-aldehyde + 0.449279 prot_G00652 → O2, oxygen + 9'-cis-Neoxanthin | chloroplast | 1.13.11.51 | ATTaz_0_3G23680 | -
Tr_xanth: Xanthoxin transporter, precursor for ABA production | Xanthoxin [chloroplast] → Xanthoxin [cytosol] | several | - | - | -
Boundary reactions, chloroplast, leaves the system: C25-Allenic-apo-aldehyde.

Genes: ATTaz_0_4G32780, ATTaz_0_5G51270, ATTaz_0_3G23680